One subsystem of SRR9222354.asm1 (Gibbons-Lab/2021_microbiome_course_data), a genome-scale metabolic model of an organism or community that the file does not name: 11 reactions and 12 genes.
The model file names no subsystems; reactions are grouped by the subsystem or pathway that their identifiers have in BiGG, VMH, KEGG or MetaCyc, so a group may be only a fragment of its pathway.

1. Alanine glyoxylate aminotransferase  irreversible, EC 2.6.1.44
   L-Alanine + Glyoxylate <=> Glycine + Pyruvate  (cytosol)
   Genes: k79_83_2
   Rhea 24248, 24249; KEGG R00369; MetaNetX MNXR95618

2. Glycine hydroxymethyltransferase, reversible, EC 2.1.2.1
   L-Serine + 5,6,7,8-Tetrahydrofolate <=> Glycine + H2O + 5,10-Methylenetetrahydrofolate  (cytosol)
   Genes: k79_62_13
   Rhea 15481, 15482; KEGG R00945; MetaNetX MNXR100142

3. (S)-alpha-hydroxyglutarate dehydrogenase, EC 1.1.1.272, 1.1.1.399
   (S)-2-Hydroxyglutarate + Nicotinamide adenine dinucleotide <=> 2-Oxoglutarate + H+ + Nicotinamide adenine dinucleotide - reduced  (cytosol)
   MetaNetX MNXR95630

4. Glycerate kinase, EC 2.7.1.165, 2.7.1.31
   ATP + (R)-Glycerate => D-Glycerate 2-phosphate + ADP + H+  (cytosol)
   Genes: k79_68_55
   Rhea 27377, 27378; KEGG R08572; MetaNetX MNXR100329

5. Phosphoglycerate dehydrogenase, EC 1.1.1.95
   3-Phospho-D-glycerate + Nicotinamide adenine dinucleotide => 3-Phosphohydroxypyruvate + H+ + Nicotinamide adenine dinucleotide - reduced  (cytosol)
   Genes: k79_36_10
   Rhea 12641, 12642; KEGG R01513; MetaNetX MNXR102527

6. Phosphoserine transaminase, EC 2.6.1.52
   3-Phosphohydroxypyruvate + L-Glutamate => 2-Oxoglutarate + O-Phospho-L-serine  (cytosol)
   Genes: k79_83_2
   Rhea 14329, 14330; KEGG R04173; MetaNetX MNXR103225

7. Phosphoserine phosphatase (L-serine), EC 3.1.3.3
   H2O + O-Phospho-L-serine => Phosphate + L-Serine  (cytosol)
   Genes: k79_110_3 or k79_32_39 or k79_83_37 or k79_93_106
   Rhea 21208, 21209; KEGG R00582; MetaNetX MNXR103260

8. L-serine deaminase, EC 4.3.1.15, 4.3.1.17, 4.3.1.19
   L-Serine => Ammonium + Pyruvate  (cytosol)
   Genes: k79_100_41 or k79_93_15
   Rhea 19169, 19170; KEGG R00220, R00223; MetaNetX MNXR104339

9. Sarcosine oxidase, EC 1.5.3.1
   H2O + O2 + Sarcosine => Formaldehyde + Glycine + Hydrogen peroxide  (cytosol)
   Genes: k79_105_15
   Rhea 13313, 13314; KEGG R00610; MetaNetX MNXR104272

10. D-serine deaminase, EC 4.3.1.18
   D-Serine => Ammonium + Pyruvate  (cytosol)
   Genes: k79_100_41
   Rhea 13977, 13978; KEGG R00221; MetaNetX MNXR104338

11. L-threonine dehydrogenase, EC 1.1.1.103
   Nicotinamide adenine dinucleotide + L-Threonine => L-2-Amino-3-oxobutanoate + H+ + Nicotinamide adenine dinucleotide - reduced  (cytosol)
   Genes: k79_32_67
   Rhea 13161, 13162; KEGG R01465; MetaNetX MNXR103402

Subsystem: Glycine and Serine Metabolism